One subsystem of 1958820.0 (lanl/friendlyNets), a genome-scale metabolic model of Bacteroidales bacterium Phil12: 4 reactions and 8 genes.
The model file names no subsystems; reactions are grouped by the subsystem or pathway that their identifiers have in BiGG, VMH, KEGG or MetaCyc, so a group may be only a fragment of its pathway.

1. acetaldehyde:NAD+ oxidoreductase (CoA-acetylating), EC 1.2.1.10
   Acetaldehyde + NAD + CoA ⇌ NADH + Acetyl-CoA + H+  (cytosol)
   Genes: MDA3821900.1 or MDA3821302.1 or MDA3823332.1 or MDA3824282.1 or MDA3824282.1

2. 4-hydroxy-2-oxopentanoate pyruvate-lyase (acetaldehyde-forming), EC 4.1.3.39
   Pyruvate + Acetaldehyde ⇌ 4-Hydroxy-2-oxovalerate  (cytosol)
   Genes: MDA3823452.1

3. L-Phenylalanine:2-oxoglutarate aminotransferase, EC 2.6.1.1, 2.6.1.5, 2.6.1.57
   2-Oxoglutarate + L-Phenylalanine ⇌ L-Glutamate + Phenylpyruvate  (cytosol)
   Genes: MDA3822696.1 or MDA3823045.1 or MDA3823002.1

4. rxn00970
   2 H2O + NAD + 4-Coumarate → 4-Hydroxybenzoate + NADH + Acetate + 2 H+  (cytosol)

Subsystem: Phenylalanine metabolism